A KEGG organism pathway
Organism: Streptomyces harbinensis (Prokaryotes > Bacteria > Actinomycetota > Streptomyces)
Derived from the reference map by orthology, which does not show that the pathway is active here.
Only part of this genome's gene assignments is listed here.

## Reaction sequence 1
Step 1: Nitrate => Nitrite. Nitrite + Acceptor + H2O <=> Nitrate + Reduced acceptor (R00798, EC 1.7.99.-). Catalysed by assimilatory nitrate reductase catalytic subunit: HUT13_07800.
Step 2: Nitrite => Ammonia. Ammonia + 3 NAD+ + 2 H2O <=> Nitrite + 3 NADH + 3 H+ (R00787, EC 1.7.1.15). Catalysed by nitrite reductase (NADH) large subunit: nirB (HUT13_07835); nitrite reductase (NADH) small subunit: nirD (HUT13_07840).

Name of this pathway: Nitrogen cycle - Streptomyces harbinensis
KEGG pathway shar01310
Class: Pathway map

This map is essentially the same as map00910 Nitrogen metabolism, but an emphasis here is how chemical compounds are transformed as a biogeochemical cycle and how different microorganisms are involved in specific transformation processes represented by KEGG module M numbers. They include: nitrogen fixation of converting atmospheric nitrogen to ammonia by diazotrophs, such as Rhizobium and Klebsiella, nitrification or oxidation of ammonia to nitrite and nitrate by denitrifying bacteria, such as Nitrosospira, denitrification or reduction of nitrate ultimately to molecular nitrogen by denitrifying bacteria, such as Pseudomonas, dissimilatory nitrate reduction from nitrate to ammonia by many bacteria including Enterobacteria, and annamox or anaerobic ammonium oxidation for conversion of nitrite and ammonium ion directly to molecular nitrogen by certain Planctomycetota. In the nitrogen cycle, eukaryotes are involved only in the energy-consuming assimilatory nitrate reduction. More details of organism groups responsible for each transformation step can be viewed from Taxonomy mapping.
